Nucleotide salvage pathway in Bacteroides sp. 1_1_14
Subsystem of AGORA 1.03 Bacteroides sp. 1_1_14, a genome-scale metabolic model of Bacteroides sp. 1_1_14. It holds 4 reactions and 3 genes.

reaction | equation | compartment | EC | gene rule | PMID
Adenine Phosphoribosyltransferase | Adenine + 5-Phospho-alpha-D-ribose 1-diphosphate -> AMP + Diphosphate | cytosol | 2.4.2.7, 2.4.2.8 | 469585.3.peg.3885 | -
Guanine Phosphoribosyltransferase | Guanine + 5-Phospho-alpha-D-ribose 1-diphosphate -> GMP + Diphosphate | cytosol | 2.4.2.22, 2.4.2.7, 2.4.2.8 | 469585.3.peg.251 | -
Hypoxanthine Phosphoribosyltransferase (Hypoxanthine) | Hypoxanthine + 5-Phospho-alpha-D-ribose 1-diphosphate -> IMP + Diphosphate | cytosol | 2.4.2.8 | 469585.3.peg.251 | -
uracil phosphoribosyltransferase | 5-Phospho-alpha-D-ribose 1-diphosphate + uracil -> Diphosphate + UMP | cytosol | 2.4.2.9 | 469585.3.peg.2750 | -

Genes: 469585.3.peg.3885, 469585.3.peg.251, 469585.3.peg.2750